Cardiolipin Biosynthesis CL(12:0/a-17:0/18:2(9Z,11Z)/i-24:0) (SMP0619295)

Organism: Rattus norvegicus
Category: Metabolite Pathway / Metabolic
Propagated by homology from SMP0192420

Summary:
Cardiolipin (CL) is an important component of the inner mitochondrial membrane where it constitutes about 20% of the total lipid composition. It is essential for the optimal function of numerous enzymes that are involved in mitochondrial energy metabolism (Wikipedia). Cardiolipin biosynthesis occurs mainly in the mitochondria, but there also exists an alternative synthesis route for CDP-diacylglycerol that takes place in the endoplasmic reticulum. This second route may supplement this pathway. All membrane-localized enzymes are coloured dark green in the image. First, dihydroxyacetone phosphate (or glycerone phosphate) from glycolysis is used by the cytosolic enzyme glycerol-3-phosphate dehydrogenase [NAD(+)] to synthesize sn-glycerol 3-phosphate. Second, the mitochondrial outer membrane enzyme glycerol-3-phosphate acyltransferase esterifies an acyl-group to the sn-1 position of sn-glycerol 3-phosphate to form 1-acyl-sn-glycerol 3-phosphate (lysophosphatidic acid or LPA). Third, the enzyme 1-acyl-sn-glycerol-3-phosphate acyltransferase converts LPA into phosphatidic acid (PA or 1,2-diacyl-sn-glycerol 3-phosphate) by esterifying an acyl-group to the sn-2 position of the glycerol backbone. PA is then transferred to the inner mitochondrial membrane to continue cardiolipin synthesis. Fourth, magnesium-dependent phosphatidate cytidylyltransferase catalyzes the conversion of PA into CDP-diacylglycerol. Fifth, CDP-diacylglycerol--glycerol-3-phosphate 3-phosphatidyltransferase synthesizes phosphatidylglycerophosphate (PGP). Sixth, phosphatidylglycerophosphatase and protein-tyrosine phosphatase dephosphorylates PGP to form phosphatidylglycerol (PG). Last, cardiolipin synthase catalyzes the synthesis of cardiolipin by transferring a phosphatidyl group from a second CDP-diacylglycerol to PG. It requires a divalent metal cation cofactor.

References:
PMID 15057822, PMID 22673903, PMID 15489334, PMID 15632090